Path2Models BMID000000140822: Geraniol degradation
Organism: Pantoea ananatis LMG 5342
2 reactions and 2 genes.
The model assigns no subsystems; reactions are grouped by the KEGG pathway of their KEGG reaction, so a group may be only a fragment of its pathway. Arrows are two-way because the pipeline did not curate directions.

1. 3-hydroxy-5-methylhex-4-enoyl-CoA:NAD+ oxidoreductase, EC 1.1.1.35
   H(+) + NADH(2-) + 5-methyl-3-oxo-4-hexenoyl-CoA ⇌ 3-hydroxy-5-methylhex-4-enoyl-CoA + NAD(+)  (intracellular)
   Genes: PANA5342_1361 or PANA5342_4226
   KEGG R08094

2. 3-hydroxy-5-methylhex-4-enoyl-CoA hydro-lyase, EC 4.2.1.-, 4.2.1.17
   H2O + (2E)-5-methylhexa-2,4-dienoyl-CoA ⇌ 3-hydroxy-5-methylhex-4-enoyl-CoA  (intracellular)
   Genes: PANA5342_1361 or PANA5342_4226
   KEGG R08093